Taurine and hypotaurine metabolism in [Arthrobacter] sp. ATCC 21022
Subsystem of KBase model GCF_001542565.1, a genome-scale metabolic model of [Arthrobacter] sp. ATCC 21022. It holds 3 reactions and 4 genes.
The model file names no subsystems; reactions are grouped by the subsystem or pathway that their identifiers have in BiGG, VMH, KEGG or MetaCyc, so a group may be only a fragment of its pathway.

- ATP + Acetate <-> ADP + Acetylphosphate in the cytosol. ATP:acetate phosphotransferase (EC 2.7.2.1, 2.7.2.15), encoded by AUT26_RS09585.
- Phosphate + Acetyl-CoA <-> CoA + Acetylphosphate in the cytosol. acetyl-CoA:phosphate acetyltransferase (EC 2.3.1.8), encoded by AUT26_RS09565.
- O2 + 2-Oxoglutarate + Taurine -> CO2 + Succinate + Sulfite + Aminoacetaldehyde in the cytosol. Taurine, 2-oxoglutarate:O2 oxidoreductase (sulfite-forming) (EC 1.14.11.17), encoded by AUT26_RS14780 and AUT26_RS09765.